One subsystem of AGORA2 Bacillus mycoides DSM 2048, a genome-scale metabolic model of Bacillus mycoides DSM 2048, version 2.01: 9 reactions and 9 genes.

1. acetyl-CoA C-acyltransferase (butanoyl-CoA) (r), EC 2.3.1.16
   Acetyl-CoA + Butanoyl-CoA ⇌ 3-Oxohexanoyl-CoA + CoA  (cytosol)
   Genes: g.2087.peg.5396 or (g.2087.peg.3273 or g.2087.peg.3084 or g.2087.peg.4842) or (g.2087.peg.3273 or g.2087.peg.3084 or g.2087.peg.4842)

2. acetyl-CoA C-acyltransferase (hexanoyl-CoA) (r), EC 2.3.1.16
   Acetyl-CoA + Hexanoyl-CoA (n-C6:0CoA) ⇌ 3-Oxooctanoyl-CoA + CoA  (cytosol)
   Genes: g.2087.peg.5396 or (g.2087.peg.4842 or g.2087.peg.3084 or g.2087.peg.3273)

3. acetyl-CoA C-acyltransferase (octanoyl-CoA) (r), EC 2.3.1.16
   Acetyl-CoA + Octanoyl-CoA (n-C8:0CoA) ⇌ 3-Oxodecanoyl-CoA + CoA  (cytosol)
   Genes: g.2087.peg.5396 or (g.2087.peg.4842 or g.2087.peg.3273 or g.2087.peg.3084)

4. acetyl-CoA C-acyltransferase (decanoyl-CoA) (r), EC 2.3.1.16
   Acetyl-CoA + Decanoyl-CoA (n-C10:0CoA) ⇌ 3-Oxododecanoyl-CoA + CoA  (cytosol)
   Genes: g.2087.peg.5396 or (g.2087.peg.4842 or g.2087.peg.3084 or g.2087.peg.3273)

5. acetyl-CoA C-acyltransferase (dodecanoyl-CoA) (r), EC 2.3.1.16
   Acetyl-CoA + Dodecanoyl-CoA (n-C12:0CoA) ⇌ 3-Oxotetradecanoyl-CoA + CoA  (cytosol)
   Genes: g.2087.peg.5396 or (g.2087.peg.3084 or g.2087.peg.3273 or g.2087.peg.4842)

6. acetyl-CoA C-acyltransferase (tetradecanoyl-CoA) (r), EC 2.3.1.16
   Acetyl-CoA + Tetradecanoyl-CoA (n-C14:0CoA) ⇌ 3-oxopalmitoyl-CoA(4-) + CoA  (cytosol)
   Genes: g.2087.peg.5396 or (g.2087.peg.4842 or g.2087.peg.3273 or g.2087.peg.3084)

7. Acetyl Coenzyme A Carboxylase, EC 6.4.1.2
   Acetyl-CoA + ATP + Bicarbonate → ADP + H+ + Malonyl-CoA + phosphate  (cytosol)
   Genes: 526997.3.peg.4432

8. Malonyl Coenzyme A-Acp Transacylase, EC 2.3.1.85
   acyl carrier protein + Malonyl-CoA ⇌ CoA + Malonyl-[acyl-carrier protein]  (cytosol)
   Genes: 526997.3.peg.4432

9. Acetyl Coenzyme A Acp Transacylase, EC 2.3.1.38
   acyl carrier protein + Acetyl-CoA ⇌ Acetyl-ACP + CoA  (cytosol)
   Genes: g.2087.peg.379 and (g.2087.peg.282 or g.2087.peg.1195 or g.2087.peg.1073)

Subsystem: Fatty acid oxidation